Cardiolipin Biosynthesis CL(20:5(5Z,8Z,11Z,14Z,17Z)/18:0/22:6(4Z,7Z,10Z,13Z,16Z,19Z)/22:5(7Z,10Z,13Z,16Z,19Z)) (SMP0319210)

Organism: Mus musculus
Category: Metabolite Pathway / Metabolic

Description
Cardiolipin (CL) is an important component of the inner mitochondrial membrane where it constitutes about 20% of the total lipid composition. It is essential for the optimal function of numerous enzymes that are involved in mitochondrial energy metabolism (Wikipedia). Cardiolipin biosynthesis occurs mainly in the mitochondria, but there also exists an alternative synthesis route for CDP-diacylglycerol that takes place in the endoplasmic reticulum. This second route may supplement this pathway. All membrane-localized enzymes are coloured dark green in the image. First, dihydroxyacetone phosphate (or glycerone phosphate) from glycolysis is used by the cytosolic enzyme glycerol-3-phosphate dehydrogenase [NAD(+)] to synthesize sn-glycerol 3-phosphate. Second, the mitochondrial outer membrane enzyme glycerol-3-phosphate acyltransferase esterifies an acyl-group to the sn-1 position of sn-glycerol 3-phosphate to form 1-acyl-sn-glycerol 3-phosphate (lysophosphatidic acid or LPA). Third, the enzyme 1-acyl-sn-glycerol-3-phosphate acyltransferase converts LPA into phosphatidic acid (PA or 1,2-diacyl-sn-glycerol 3-phosphate) by esterifying an acyl-group to the sn-2 position of the glycerol backbone. PA is then transferred to the inner mitochondrial membrane to continue cardiolipin synthesis. Fourth, magnesium-dependent phosphatidate cytidylyltransferase catalyzes the conversion of PA into CDP-diacylglycerol. Fifth, CDP-diacylglycerol--glycerol-3-phosphate 3-phosphatidyltransferase synthesizes phosphatidylglycerophosphate (PGP). Sixth, phosphatidylglycerophosphatase and protein-tyrosine phosphatase dephosphorylates PGP to form phosphatidylglycerol (PG). Last, cardiolipin synthase catalyzes the synthesis of cardiolipin by transferring a phosphatidyl group from a second CDP-diacylglycerol to PG. It requires a divalent metal cation cofactor.

Reactions among these elements
1. Dihydroxyacetone phosphate + NADH => Glycerol 3-phosphate + NAD; enzyme: Glycerol-3-phosphate dehydrogenase [NAD(+)], cytoplasmic (Gpd1)
2. Eicosapentaenoyl-CoA + Glycerol 3-phosphate => Coenzyme A + LysoPA(20:5(5Z,8Z,11Z,14Z,17Z)/0:0); enzyme: Glycerol-3-phosphate acyltransferase (Gpam)

Proteins
Glycerol-3-phosphate dehydrogenase [NAD(+)], cytoplasmic (Gpd1, P13707); Glycerol-3-phosphate dehydrogenase [NAD(+)], cytoplasmic (Gpd1, Q5DTS5); 1-Acyl-sn-glycerol-3-phosphate acyltransferase epsilon (Agpat5, Q9D1E8); 1-acyl-sn-glycerol-3-phosphate acyltransferase epsilon (Agpat5, Q8CGN6); Phosphatidate cytidylyltransferase 2 (Cds2, Q99L43); Phosphatidate cytidylyltransferase 2 (Cds2, Q6NSU1); CDP-diacylglycerol--glycerol-3-phosphate 3-phosphatidyltransferase, mitochondrial (Pgs1, Q8BHF7); CDP-diacylglycerol--glycerol-3-phosphate 3-phosphatidyltransferase, mitochondrial (Pgs1, Q8R4R7); Phosphatidylglycerophosphatase and protein-tyrosine phosphatase 1 (Ptpmt1, Q66GT5); Phosphatidylglycerophosphatase and protein-tyrosine phosphatase 1 (Ptpmt1, Q9D622); Glycerol-3-phosphate acyltransferase; Cardiolipin synthase

Genes in the diagram
Gpam, Crls1

Metabolites
CDP-DG(22:6(4Z,7Z,10Z,13Z,16Z,19Z)/22:5(7Z,10Z,13Z,16Z,19Z)); Coenzyme A; Cytidine monophosphate; Cytidine triphosphate; Dihydroxyacetone phosphate; Eicosapentaenoyl-CoA; Glycerol 3-phosphate; Hydrogen Ion; LysoPA(20:5(5Z,8Z,11Z,14Z,17Z)/0:0); NAD; NADH; PA(20:5(5Z,8Z,11Z,14Z,17Z)/18:0); PG(16:0/16:0); Phosphate; Pyrophosphate; Stearoyl-CoA; Water

References
PMID 3027100, PMID 3755721, PMID 3015943, PMID 1721057, PMID 16682971, PMID 16141072